Benzoate degradation - Sorangium cellulosum So ce56
KEGG pathway scl00362
Organism: Sorangium cellulosum So ce56 (Prokaryotes > Bacteria > Myxococcota > Sorangium)
The steps and any description are KEGG's general ones. This genome's genes are matched to them by orthology.
Class: Metabolism > Xenobiotics biodegradation and metabolism

Reactions
* Cyclohexane-1-carboxylate => trans-4-Hydroxycyclohexanecarboxylate. Cyclohexane-1-carboxylate + 2 Reduced ferredoxin + Oxygen + 2 H+ <=> trans-4-Hydroxycyclohexanecarboxylate + 2 Oxidized ferredoxin + H2O (R13327, EC 1.14.15.40). Catalysed by ferredoxin, 2Fe-2S: sce7334.
* 3-Oxoadipyl-CoA => Succinyl-CoA + Acetyl-CoA. Succinyl-CoA + Acetyl-CoA <=> CoA + 3-Oxoadipyl-CoA (R00829, EC 2.3.1.16). Catalysed by acetyl-CoA acyltransferase: sce0049, sce7554.
* 4-Hydroxybenzoyl-CoA => 4-Hydroxybenzoate. 4-Hydroxybenzoyl-CoA + H2O <=> 4-Hydroxybenzoate + CoA (R01301, EC 3.1.2.23). Catalysed by 4-hydroxybenzoyl-CoA thioesterase: fcbC (sce1756).
* Benzoyl-CoA => 2,3-Epoxy-2,3-dihydrobenzoyl-CoA. Benzoyl-CoA + NADPH + H+ + Oxygen <=> 2,3-Epoxy-2,3-dihydrobenzoyl-CoA + NADP+ + H2O (R09555, EC 1.14.13.208). Catalysed by benzoyl-CoA 2,3-epoxidase subunit B: yfcX (sce1060).
* 2,3-Epoxy-2,3-dihydrobenzoyl-CoA => 3,4-Didehydroadipyl-CoA semialdehyde. 2,3-Epoxy-2,3-dihydrobenzoyl-CoA + 2 H2O <=> 3,4-Didehydroadipyl-CoA semialdehyde + Formate (R09556, EC 4.1.2.44). Catalysed by benzoyl-CoA-dihydrodiol lyase: boxC (sce1061).
* 3,4-Didehydroadipyl-CoA semialdehyde => 3,4-Didehydroadipyl-CoA. 3,4-Didehydroadipyl-CoA semialdehyde + NADP+ + H2O <=> 3,4-Didehydroadipyl-CoA + NADPH + H+ (R09554, EC 1.2.1.77). Catalysed by 3,4-dehydroadipyl-CoA semialdehyde dehydrogenase: paaZ (sce3620).
* 3-Hydroxypimeloyl-CoA => 3-Oxopimeloyl-CoA. 3-Hydroxypimeloyl-CoA + NAD+ <=> 3-Oxopimeloyl-CoA + NADH + H+ (R05305, EC 1.1.1.35). Catalysed by 3-hydroxyacyl-CoA dehydrogenase / enoyl-CoA hydratase / 3-hydroxybutyryl-CoA epimerase: sce0048; 3-hydroxyacyl-CoA dehydrogenase: sce7555.
* 3-Oxopimeloyl-CoA => Glutaryl-CoA. 3-Oxopimeloyl-CoA + CoA <=> Glutaryl-CoA + Acetyl-CoA (R05586, EC 2.3.1.16). Catalysed by acetyl-CoA acyltransferase: sce0049, sce7554.
* Glutaryl-CoA => Crotonoyl-CoA. Glutaryl-CoA + Electron-transferring flavoprotein <=> Crotonoyl-CoA + Reduced electron-transferring flavoprotein + CO2 (R02488, EC 1.3.8.6). Catalysed by glutaryl-CoA dehydrogenase: sce1991.
* Crotonoyl-CoA => (S)-3-Hydroxybutanoyl-CoA. (S)-3-Hydroxybutanoyl-CoA <=> Crotonoyl-CoA + H2O (R03026, EC 4.2.1.17). Catalysed by 3-hydroxyacyl-CoA dehydrogenase / enoyl-CoA hydratase / 3-hydroxybutyryl-CoA epimerase: sce0048.
* (S)-3-Hydroxybutanoyl-CoA => Acetoacetyl-CoA. (S)-3-Hydroxybutanoyl-CoA + NADP+ <=> Acetoacetyl-CoA + NADPH + H+ (R01976, EC 1.1.1.157). Catalysed by 3-hydroxybutyryl-CoA dehydrogenase: unnamed protein product (sce0251), unnamed protein product (sce7905).
* Acetoacetyl-CoA => Acetyl-CoA. 2 Acetyl-CoA <=> CoA + Acetoacetyl-CoA (R00238, EC 2.3.1.16, 2.3.1.9). Catalysed by acetyl-CoA C-acetyltransferase: pcaF (sce7105), sce7652; acetyl-CoA acyltransferase: sce0049, sce7554.
* Resorcinol => Benzene-1,2,4-triol. Resorcinol + FADH2 + Oxygen <=> Benzene-1,2,4-triol + FAD + H2O (R11348, EC 1.14.14.27). Catalysed by resorcinol 4-hydroxylase (FADH2): sce4164.
